Reactions with no subsystem in Dehalococcoides ethenogenes (strain 195) (part 2 of 3)
Subsystem of Path2Models BMID000000141418, a genome-scale metabolic model of Dehalococcoides ethenogenes (strain 195). It holds 391 reactions and 200 genes.

- H(+) + NADH(2-) + a [pyruvate dehydrogenase E2 protein] N6-lipoyl-L-lysine ⇌ a [pyruvate dehydrogenase E2 protein] N6-dihydrolipoyl-L-lysine + NAD(+) in the intracellular. MNXR24110_i (EC 1.8.1.4), no gene assigned.
- H(+) + NADH(2-) + a trans dodec-2-enoyl-[acp] ⇌ a dodecanoyl-[acp] + NAD(+) in the intracellular. MNXR23952_i (EC 1.3.1.9), no gene assigned.
- H(+) + NADPH + a trans dodec-2-enoyl-[acp] ⇌ NADP(+) + a dodecanoyl-[acp] in the intracellular. MNXR23876_i (EC 1.3.1.39), encoded by MetaCyc_GJNF_1273_MONOMER.
- CO(2) + a 3-oxo-myristoyl-[acp] + holo-[acyl-carrier protein] ⇌ a dodecanoyl-[acp] + a malonyl-[acp] in the intracellular. MNXR37884_i (EC 2.3.1.41), encoded by MetaCyc_GJNF_964_MONOMER.
- a 3-oxo-glutaryl-[acp] methyl ester + CoA + CO(2) ⇌ a malonyl-[acp] + malonyl-CoA methyl ester in the intracellular. MNXR62388_i (EC 2.3.1.180), no gene assigned.
- a 3-oxo-petroslinoyl-[acp] + CO(2) + holo-[acyl-carrier protein] ⇌ a Δ4-hexadecenoyl-[acp] + a malonyl-[acp] in the intracellular. MNXR37790_i, no gene assigned.
- a 3-oxo-cis-vaccenoyl-[acp] + CO(2) + holo-[acyl-carrier protein] ⇌ a palmitoleoyl-[acp] + a malonyl-[acp] in the intracellular. MNXR36778_i (EC 2.3.1.179), no gene assigned.
- H2O + a palmitoleoyl-[acp] ⇌ H(+) + holo-[acyl-carrier protein] + palmitoleate in the intracellular. MNXR37888_i (EC 3.1.2.14), no gene assigned.
- H2O + a palmitoyl-[acp] ⇌ H(+) + palmitate + holo-[acyl-carrier protein] in the intracellular. MNXR37887_i (EC 3.1.2.14), no gene assigned.
- H2O + a stearoyl-[acp] ⇌ H(+) + stearate + holo-[acyl-carrier protein] in the intracellular. MNXR63775_i (EC 3.1.2.14), no gene assigned.
- H(+) + cis-vaccenate + holo-[acyl-carrier protein] ⇌ a cis-vaccenoyl-[acp] + H2O in the intracellular. MNXR37890_i (EC 3.1.2.14), no gene assigned.
- H(+) + a cis-vaccen-2-enoyl-[acp] + NADPH ⇌ a cis-vaccenoyl-[acp] + NADP(+) in the intracellular. MNXR23894_i, no gene assigned.
- H(+) + NADPH + 3-oxo-docosapentaenoyl-CoA ⇌ NADP(+) + 3-hydroxy-docosapentaenoyl-CoA in the intracellular. MNXR62989_i (EC 1.1.1.100), encoded by MetaCyc_GJNF_1278_MONOMER.
- 2 H(+) + riboflavin + NADPH ⇌ H(+) + reduced riboflavin + NADP(+) in the intracellular. reduced-riboflavin:NADP+ oxidoreductase (EC 1.5.1.30, 1.5.1.41), encoded by MetaCyc_GJNF_1245_MONOMER or MetaCyc_GJNF_1252_MONOMER or MetaCyc_GJNF_1372_MONOMER.
- (S)-2,3,4,5-tetrahydrodipicolinate(2-) + NADP(+) + H2O ⇌ (4S)-4-hydroxy-2,3,4,5-tetrahydro-(2S)-dipicolinate + NADPH + H(+) in the intracellular. RXN-14014, encoded by MetaCyc_GJNF_972_MONOMER.
- H(+) + (S)-2-hydroxy-2-ethyl-3-oxobutanoate + NADPH ⇌ (2R,3R)-2,3-dihydroxy-3-methylpentanoate + NADP(+) in the intracellular. MNXR3146_i (EC 1.1.1.86), encoded by MetaCyc_GJNF_832_MONOMER.
- H(+) + NADPH + an acetoacetyl-[acp] ⇌ NADP(+) + a (R)-3-hydroxybutanoyl-[acp] in the intracellular. MNXR23861_i (EC 1.1.1.100), encoded by MetaCyc_GJNF_1278_MONOMER.
- H2O + a crotonyl-[acp] ⇌ a (R)-3-hydroxybutanoyl-[acp] in the intracellular. MNXR20006_i (EC 4.2.1.59), no gene assigned.
- H(+) + NADPH + 3-oxo-eicosatrienoyl-CoA ⇌ NADP(+) + 3-hydroxy-eicosatrienoyl-CoA in the intracellular. MNXR62733_i (EC 1.1.1.100), encoded by MetaCyc_GJNF_1278_MONOMER.
- H(+) + a cis-delta17-3-oxo-C36:1-[acp] + NADPH ⇌ a cis-delta17-3-hydroxyC36:1-[acp] + NADP(+) in the intracellular. MNXR64086_i (EC 1.1.1.100), encoded by MetaCyc_GJNF_1278_MONOMER.
- H(+) + NADPH + a 3-oxo-hexanoyl-[acp] ⇌ an (R)-3-hydroxyhexanoyl-[acp] + NADP(+) in the intracellular. MNXR23864_i (EC 1.1.1.100), encoded by MetaCyc_GJNF_1278_MONOMER.
- H2O + a trans hex-2-enoyl-[acp] ⇌ an (R)-3-hydroxyhexanoyl-[acp] in the intracellular. MNXR23865_i (EC 4.2.1.59), no gene assigned.
- H(+) + a 3-oxo-cis-Δ9-hexadecenoyl-[acp] + NADPH ⇌ a 3R-hydroxy cis Δ9-hexadecenoyl-[acp] + NADP(+) in the intracellular. MNXR20969_i (EC 1.1.1.100), encoded by MetaCyc_GJNF_1278_MONOMER.
- a 3R-hydroxy cis Δ9-hexadecenoyl-[acp] ⇌ a trans-Δ3-cis-Δ9-hexadecenoyl-[acp] + H2O in the intracellular. MNXR20970_i (EC 4.2.1.59), no gene assigned.
- H(+) + a trans-Δ3-cis-Δ9-hexadecenoyl-[acp] + NADPH ⇌ NADP(+) + a palmitoleoyl-[acp] in the intracellular. MNXR20971_i (EC 1.3.1.10), encoded by MetaCyc_GJNF_1273_MONOMER.
- H(+) + NADPH + a 3-oxo-docosapentaenoyl [acp] ⇌ NADP(+) + 3R-hydroxy-docosapentaenoyl [acp] in the intracellular. MNXR62742_i (EC 1.1.1.100), encoded by MetaCyc_GJNF_1278_MONOMER.
- H(+) + a cis,cis-delta7,25-3-oxo-C44:2-[acp] + NADPH ⇌ a cis,cis-delta7,25-3-hydroxyC44:2-[acp] + NADP(+) in the intracellular. MNXR64056_i (EC 1.1.1.100), encoded by MetaCyc_GJNF_1278_MONOMER.
- H(+) + a cis-delta5-3-oxo-C24:1-[acp] + NADPH ⇌ a cis-delta5-3-hydroxyC24:1-[acp] + NADP(+) in the intracellular. MNXR64080_i (EC 1.1.1.100), encoded by MetaCyc_GJNF_1278_MONOMER.
- H(+) + a 3-oxo-stearoyl-[acp] + NADPH ⇌ a (R)-3-hydroxystearoyl-[acp] + NADP(+) in the intracellular. MNXR23932_i (EC 1.1.1.100), encoded by MetaCyc_GJNF_1278_MONOMER.
- a trans-octadec-2-enoyl-[acp] + H2O ⇌ a (R)-3-hydroxystearoyl-[acp] in the intracellular. MNXR23933_i (EC 4.2.1.59), no gene assigned.
- H(+) + a cis,cis-delta15,33-3-oxo-C52:2-[acp] + NADPH ⇌ a cis,cis-delta15,33-3-hydroxy C52:2-[acp] + NADP(+) in the intracellular. MNXR64017_i (EC 1.1.1.100), encoded by MetaCyc_GJNF_1278_MONOMER.
- H(+) + a cis,cis-delta5,23-3-oxo-C42:2-[acp] + NADPH ⇌ a cis,cis-delta5,23-3-hydroxyC42:2-[acp] + NADP(+) in the intracellular. MNXR64024_i (EC 1.1.1.100), encoded by MetaCyc_GJNF_1278_MONOMER.
- NADPH + a 3-oxo-behenoyl-[acp] ⇌ NADP(+) + a (R)-3-hydroxybehenoyl-[acp] in the intracellular. MNXR24442_i (EC 1.1.1.100), encoded by MetaCyc_GJNF_1278_MONOMER.
- H(+) + NADPH + a 3-oxoacyl-[acp] ⇌ NADP(+) + a (3R)-3-hydroxyacyl-[acyl-carrier protein] in the intracellular. MNXR19616_i (EC 1.1.1.100), encoded by MetaCyc_GJNF_1278_MONOMER.
- H2O + a trans-2-enoyl-[acyl-carrier protein] ⇌ a (3R)-3-hydroxyacyl-[acyl-carrier protein] in the intracellular. MNXR19611_i (EC 4.2.1.59), no gene assigned.
- H(+) + a 3-oxo-pimelyl-[acp] methyl ester + NADPH ⇌ a 3R-hydroxypimelyl-[acp] methyl ester + NADP(+) in the intracellular. MNXR21510_i (EC 1.1.1.100), no gene assigned.
- H(+) + a cis,cis-delta7,19-3-oxo-C38:2-[acp] + NADPH ⇌ a cis,cis-delta7,19-3-hydroxyC38:2-[acp] + NADP(+) in the intracellular. MNXR64040_i (EC 1.1.1.100), encoded by MetaCyc_GJNF_1278_MONOMER.
- H(+) + a cis,cis-delta21,39-3-oxo-C58:2-[acp] + NADPH ⇌ a cis,cis-delta21,39-3-hydroxyC58:2-[acp] + NADP(+) in the intracellular. MNXR64074_i (EC 1.1.1.100), encoded by MetaCyc_GJNF_1278_MONOMER.
- H(+) + a cis,cis-delta11,29-3-oxo-C48:2-[acp] + NADPH ⇌ a cis,cis-delta11,29-3-hydroxy C48:2-[acp] + NADP(+) in the intracellular. MNXR64085_i (EC 1.1.1.100), encoded by MetaCyc_GJNF_1278_MONOMER.
- H(+) + a cis,cis-delta19,31-3-oxo-C50:2-[acp] + NADPH ⇌ a cis,cis-delta19,31-3-hydroxyC50:2-[acp] + NADP(+) in the intracellular. MNXR64091_i (EC 1.1.1.100), encoded by MetaCyc_GJNF_1278_MONOMER.
- H(+) + a 3-oxo-cis-Δ7-tetradecenoyl-[acp] + NADPH ⇌ a 3R-hydroxy cis Δ7-tetradecenoyl-[acp] + NADP(+) in the intracellular. MNXR20965_i (EC 1.1.1.100), encoded by MetaCyc_GJNF_1278_MONOMER.
- a 3R-hydroxy cis Δ7-tetradecenoyl-[acp] ⇌ a trans-Δ3-cis-Δ7-tetradecenoyl-[acp] + H2O in the intracellular. MNXR20966_i (EC 4.2.1.59), no gene assigned.
- H(+) + a trans-Δ3-cis-Δ7-tetradecenoyl-[acp] + NADPH ⇌ a cis-Δ7-tetradecenoyl-[acp] + NADP(+) in the intracellular. MNXR20967_i (EC 1.3.1.10), encoded by MetaCyc_GJNF_1273_MONOMER.
- a 3-oxo-cis-Δ9-hexadecenoyl-[acp] + CO(2) + holo-[acyl-carrier protein] ⇌ a cis-Δ7-tetradecenoyl-[acp] + a malonyl-[acp] in the intracellular. MNXR37316_i (EC 2.3.1.41), encoded by MetaCyc_GJNF_964_MONOMER.
- H(+) + holo-[acyl-carrier protein] + malonyl-CoA ⇌ CoA + a malonyl-[acp] in the intracellular. MNXR62017_i (EC 2.3.1.39), encoded by MetaCyc_GJNF_1277_MONOMER.
- CO(2) + a 3-oxo-octanoyl-[acp] + holo-[acyl-carrier protein] ⇌ a malonyl-[acp] + a hexanoyl-[acp] in the intracellular. MNXR37881_i (EC 2.3.1.41), encoded by MetaCyc_GJNF_964_MONOMER.
- CoA + CO(2) + a 3-oxo-behenoyl-[acp] ⇌ icosanoyl-CoA(4-) + a malonyl-[acp] in the intracellular. MNXR24531_i (EC 2.3.1.41), encoded by MetaCyc_GJNF_964_MONOMER.
- CO(2) + a 3-oxo-decanoyl-[acp] + holo-[acyl-carrier protein] ⇌ an octanoyl-[acp] + a malonyl-[acp] in the intracellular. MNXR37882_i (EC 2.3.1.41), encoded by MetaCyc_GJNF_964_MONOMER.
- H(+) + NADH(2-) + a trans oct-2-enoyl-[acp] ⇌ an octanoyl-[acp] + NAD(+) in the intracellular. MNXR23950_i (EC 1.3.1.9), no gene assigned.
- H(+) + NADPH + a trans oct-2-enoyl-[acp] ⇌ NADP(+) + an octanoyl-[acp] in the intracellular. MNXR23869_i (EC 1.3.1.39), encoded by MetaCyc_GJNF_1273_MONOMER.
- H(+) + an octanoyl-[acp] + malonyl-CoA ⇌ CoA + CO(2) + a 3-oxo-decanoyl-[acp] in the intracellular. MNXR63794_i (EC 2.3.1.41), encoded by MetaCyc_GJNF_964_MONOMER.
- H(+) + NADPH + a 3-oxo-decanoyl-[acp] ⇌ NADP(+) + an (R)-3-hydroxydecanoyl-[acp] in the intracellular. MNXR23871_i (EC 1.1.1.100), no gene assigned.
- H2O + a trans-Δ2-decenoyl-[acp] ⇌ an (R)-3-hydroxydecanoyl-[acp] in the intracellular. MNXR20342_i (EC 4.2.1.59), no gene assigned.
- H(+) + a 3-oxo-cis-vaccenoyl-[acp] + NADPH ⇌ a (R)-3-hydroxy-cis-vaccenoyl-[acp] + NADP(+) in the intracellular. MNXR23892_i (EC 1.1.1.100), no gene assigned.
- a (R)-3-hydroxy-cis-vaccenoyl-[acp] ⇌ a cis-vaccen-2-enoyl-[acp] + H2O in the intracellular. MNXR23893_i (EC 4.2.1.59), no gene assigned.
- H(+) + a cis,cis-delta13,25-3-oxo-C44:2-[acp] + NADPH ⇌ a cis,cis-delta13,25-3-hydroxyC44:2-[acp] + NADP(+) in the intracellular. MNXR64031_i (EC 1.1.1.100), encoded by MetaCyc_GJNF_1278_MONOMER.
- H(+) + a cis-delta19-3-oxo-C38:1-[acp] + NADPH ⇌ a cis-delta19-3-hydroxyC38:1-[acp] + NADP(+) in the intracellular. MNXR64012_i (EC 1.1.1.100), no gene assigned.
- H(+) + a cis-delta21-3-oxo-C40:1-[acp] + NADPH ⇌ a cis-delta21-3-hydroxyC40:1-[acp] + NADP(+) in the intracellular. MNXR64043_i (EC 1.1.1.100), no gene assigned.
- H(+) + NADPH + a 3-oxo-palmitoyl-[acp] ⇌ an (R)-3-hydroxypalmitoyl-[acp] + NADP(+) in the intracellular. MNXR23882_i (EC 1.1.1.100), no gene assigned.
- H2O + a trans hexadecenoyl-[acp] ⇌ an (R)-3-hydroxypalmitoyl-[acp] in the intracellular. MNXR20008_i (EC 4.2.1.59), no gene assigned.
- H(+) + a cis-delta11-3-oxo-C30:1-[acp] + NADPH ⇌ a cis-delta11-3-hydroxyC30:1-[acp] + NADP(+) in the intracellular. MNXR64021_i (EC 1.1.1.100), no gene assigned.
- H(+) + a cis-delta9-3-oxo-C28:1-[acp] + NADPH ⇌ a cis-delta9-3-hydroxyC28:1-[acp] + NADP(+) in the intracellular. MNXR64035_i (EC 1.1.1.100), no gene assigned.
- H(+) + a cis,cis-delta17,29-3-oxo-C48:2-[acp] + NADPH ⇌ a cis,cis-delta17,29-3-hydroxyC48:2-[acp] + NADP(+) in the intracellular. MNXR64079_i (EC 1.1.1.100), encoded by MetaCyc_GJNF_1278_MONOMER.
- H(+) + a 3-oxo-glutaryl-[acp] methyl ester + NADPH ⇌ a 3R-hydroxyglutaryl-[acp] methyl ester + NADP(+) in the intracellular. MNXR21506_i (EC 1.1.1.100), no gene assigned.
- H(+) + a 3-oxo-petroslinoyl-[acp] + NADPH ⇌ a (R)-3-hydroxypetroselinoyl-[acp] + NADP(+) in the intracellular. MNXR23888_i (EC 1.1.1.100), no gene assigned.
- H(+) + a cis-delta13-3-oxo-C32:1-[acp] + NADPH ⇌ a cis-delta13-3-hydroxyC32:1-[acp] + NADP(+) in the intracellular. MNXR64039_i (EC 1.1.1.100), no gene assigned.
- H(+) + a cis-delta15-3-oxo-C34:1-[acp] + NADPH ⇌ a cis-delta15-3-hydroxyC34:1-[acp] + NADP(+) in the intracellular. MNXR64051_i (EC 1.1.1.100), no gene assigned.
- H(+) + a cis,cis-delta19,37-3-oxo-C56:2-[acp] + NADPH ⇌ a cis,cis-delta19,37-3-hydroxy-C56:2-[acp] + NADP(+) in the intracellular. MNXR64059_i (EC 1.1.1.100), encoded by MetaCyc_GJNF_1278_MONOMER.
- H(+) + a cis,cis-delta15,27-3-oxo-C46:2-[acp] + NADPH ⇌ a cis,cis-delta15,27-3-hydroxyC46:2-[acp] + NADP(+) in the intracellular. MNXR64065_i (EC 1.1.1.100), encoded by MetaCyc_GJNF_1278_MONOMER.
- H(+) + a cis,cis-delta9,27-3-oxo-C46:2-[acp] + NADPH ⇌ a cis,cis-delta9,27-3-hydroxyC46:2-[acp] + NADP(+) in the intracellular. MNXR64073_i (EC 1.1.1.100), encoded by MetaCyc_GJNF_1278_MONOMER.
- H(+) + a cis-delta7-3-oxo-C26:1-[acp] + NADPH ⇌ a cis-delta7-3-hydroxyC26:1-[acp] + NADP(+) in the intracellular. MNXR64052_i (EC 1.1.1.100), no gene assigned.
- H(+) + NADPH + a 3-oxo-myristoyl-[acp] ⇌ NADP(+) + an (3R)-3-hydroxymyristoyl-[acp] in the intracellular. MNXR23878_i (EC 1.1.1.100), no gene assigned.
- H2O + a trans tetradec-2-enoyl-[acp] ⇌ an (3R)-3-hydroxymyristoyl-[acp] in the intracellular. MNXR23879_i (EC 4.2.1.59), no gene assigned.
- H(+) + a cis,cis-delta13,31-3-oxo-C50:2-[acp] + NADPH ⇌ a cis,cis-delta13,31-3-hydroxy C50:2-[acp] + NADP(+) in the intracellular. MNXR64011_i (EC 1.1.1.100), encoded by MetaCyc_GJNF_1278_MONOMER.
- H(+) + NADPH + a 3-oxo-octanoyl-[acp] ⇌ a (R)-3-hydroxyoctanoyl-[acp] + NADP(+) in the intracellular. MNXR23868_i (EC 1.1.1.100), no gene assigned.
- H2O + a trans oct-2-enoyl-[acp] ⇌ a (R)-3-hydroxyoctanoyl-[acp] in the intracellular. MNXR20007_i (EC 4.2.1.59), no gene assigned.
- H(+) + a cis,cis-delta9,21-3-oxo-C40:2-[acp] + NADPH ⇌ a cis,cis-delta9,21-3-hydroxyC40:2-[acp] + NADP(+) in the intracellular. MNXR64037_i (EC 1.1.1.100), encoded by MetaCyc_GJNF_1278_MONOMER.
- H(+) + a cis,cis-delta17,35-3-oxo-C54:2-[acp] + NADPH ⇌ a cis,cis-delta17,35-3-hydroxyC54:2-[acp] + NADP(+) in the intracellular. MNXR64025_i (EC 1.1.1.100), encoded by MetaCyc_GJNF_1278_MONOMER.
- H(+) + a cis,cis-delta5,17-3-oxo-C36:2-[acp] + NADPH ⇌ a cis,cis-delta5,17-3-hydroxyC36:2[acp] + NADP(+) in the intracellular. MNXR64058_i (EC 1.1.1.100), encoded by MetaCyc_GJNF_1278_MONOMER.
- H(+) + NADPH + a 3-oxo-dodecanoyl-[acp] ⇌ a (R)-3-hydroxydodecanoyl-[acp] + NADP(+) in the intracellular. MNXR23874_i (EC 1.1.1.100), no gene assigned.
- H2O + a trans dodec-2-enoyl-[acp] ⇌ a (R)-3-hydroxydodecanoyl-[acp] in the intracellular. MNXR23875_i (EC 4.2.1.59), no gene assigned.
- H(+) + a cis,cis-delta11,23-3-oxo-C42:2-[acp] + NADPH ⇌ a cis,cis-delta11,23-3-hydroxyC42:2-[acp] + NADP(+) in the intracellular. MNXR64075_i (EC 1.1.1.100), encoded by MetaCyc_GJNF_1278_MONOMER.
- H(+) + NADPH + a crotonyl-[acp] ⇌ NADP(+) + a butyryl-[acp] in the intracellular. MNXR23862_i (EC 1.3.1.39), encoded by MetaCyc_GJNF_1273_MONOMER.
- H(+) + NADH(2-) + a crotonyl-[acp] ⇌ a butyryl-[acp] + NAD(+) in the intracellular. MNXR23948_i (EC 1.3.1.9), no gene assigned.
- H(+) + a butyryl-[acp] + malonyl-CoA ⇌ CoA + CO(2) + a 3-oxo-hexanoyl-[acp] in the intracellular. MNXR63792_i (EC 2.3.1.41), encoded by MetaCyc_GJNF_964_MONOMER.
- CO(2) + a 3-oxo-hexanoyl-[acp] + holo-[acyl-carrier protein] ⇌ a butyryl-[acp] + a malonyl-[acp] in the intracellular. MNXR37880_i (EC 2.3.1.41), encoded by MetaCyc_GJNF_964_MONOMER.
- CO(2) + a 3-oxo-dodecanoyl-[acp] + holo-[acyl-carrier protein] ⇌ a decanoyl-[acp] + a malonyl-[acp] in the intracellular. MNXR37883_i (EC 2.3.1.41), encoded by MetaCyc_GJNF_964_MONOMER.
- H(+) + NADH(2-) + a trans-Δ2-decenoyl-[acp] ⇌ a decanoyl-[acp] + NAD(+) in the intracellular. MNXR23951_i (EC 1.3.1.9), no gene assigned.
- H(+) + NADPH + a trans-Δ2-decenoyl-[acp] ⇌ NADP(+) + a decanoyl-[acp] in the intracellular. MNXR23872_i (EC 1.3.1.39), encoded by MetaCyc_GJNF_1273_MONOMER.
- H(+) + a decanoyl-[acp] + malonyl-CoA ⇌ CoA + CO(2) + a 3-oxo-dodecanoyl-[acp] in the intracellular. MNXR63795_i (EC 2.3.1.41), encoded by MetaCyc_GJNF_964_MONOMER.
- 2 H(+) + 2-Methyl-4-amino-5-hydroxymethylpyrimidine diphosphate + 2-(2-carboxy-4-methylthiazol-5-yl)ethyl phosphate ⇌ diphosphate(3-) + CO(2) + thiamine(1+) monophosphate(2-) in the intracellular. MNXR62640_i (EC 2.5.1.3), encoded by MetaCyc_GJNF_783_MONOMER.
- 2 H(+) + 2-Methyl-4-amino-5-hydroxymethylpyrimidine diphosphate + (R,Z)- 2-(2-carboxy-4-methylthiazol-5(2H)-ylidene)ethyl phosphate ⇌ diphosphate(3-) + CO(2) + thiamine(1+) monophosphate(2-) in the intracellular. MNXR62641_i (EC 2.5.1.3), encoded by MetaCyc_GJNF_783_MONOMER.
- H(+) + pyruvate + a [pyruvate dehydrogenase E2 protein] N6-lipoyl-L-lysine ⇌ CO(2) + a [pyruvate dehydrogenase E2 protein] N6-S-acetyldihydrolipoyl-L-lysine in the intracellular. MNXR24112_i (EC 1.2.4.1), no gene assigned.
- Thiamine diphosphate + a [pyruvate dehydrogenase E2 protein] N6-S-acetyldihydrolipoyl-L-lysine ⇌ a [pyruvate dehydrogenase E2 protein] N6-lipoyl-L-lysine + 2-Hydroxyethyl-ThPP in the intracellular. MNXR62612_i, no gene assigned.
- pyruvate + 2-Hydroxyethyl-ThPP ⇌ H(+) + 2-acetyllactate + Thiamine diphosphate in the intracellular. 2-Acetolactate pyruvate-lyase (carboxylating) (EC 2.2.1.6), encoded by ilvN or ilvB.
- H(+) + AMP + Thiamine diphosphate ⇌ ATP + thiamine(1+) in the intracellular. MNXR57101_i (EC 2.7.6.2), no gene assigned.
- H2O + thiamine(1+) monophosphate(2-) ⇌ thiamine(1+) + phosphate in the intracellular. MNXR5047_i (EC 3.1.3.2), encoded by MetaCyc_GJNF_798_MONOMER.
- H(+) + a dodecanoyl-[acp] + malonyl-CoA ⇌ CoA + CO(2) + a 3-oxo-myristoyl-[acp] in the intracellular. MNXR63796_i (EC 2.3.1.41), encoded by MetaCyc_GJNF_964_MONOMER.
- a cis-delta19-C38:1-[acp] + a malonyl-[acp] ⇌ a cis-delta21-3-oxo-C40:1-[acp] + CO(2) + holo-[acyl-carrier protein] in the intracellular. MNXR64018_i (EC 2.3.1.41), encoded by MetaCyc_GJNF_964_MONOMER.
- a palmitoyl-[acp] + a malonyl-[acp] ⇌ a 3-oxo-stearoyl-[acp] + CO(2) + holo-[acyl-carrier protein] in the intracellular. RXN3O-1803, encoded by MetaCyc_GJNF_964_MONOMER.
- H(+) + a palmitoyl-[acp] + malonyl-CoA ⇌ a 3-oxo-stearoyl-[acp] + CoA + CO(2) in the intracellular. MNXR63788_i (EC 2.3.1.41), encoded by MetaCyc_GJNF_964_MONOMER.
- a cis-delta7-C26:1-[acp] + a malonyl-[acp] ⇌ a cis-delta9-3-oxo-C28:1-[acp] + CO(2) + holo-[acyl-carrier protein] in the intracellular. MNXR64033_i (EC 2.3.1.41), encoded by MetaCyc_GJNF_964_MONOMER.
- a 3-oxo-pimelyl-[acp] methyl ester + CO(2) + holo-[acyl-carrier protein] ⇌ a glutaryl-[acp] methyl ester + a malonyl-[acp] in the intracellular. MNXR37413_i (EC 2.3.1.41), encoded by MetaCyc_GJNF_964_MONOMER.
- H(+) + an enoylglutaryl-[acp] methyl ester + NADPH ⇌ a glutaryl-[acp] methyl ester + NADP(+) in the intracellular. MNXR21508_i (EC 1.3.1.10), encoded by MetaCyc_GJNF_1273_MONOMER.
- H(+) + NADPH + a trans hex-2-enoyl-[acp] ⇌ NADP(+) + a hexanoyl-[acp] in the intracellular. MNXR23866_i (EC 1.3.1.39), encoded by MetaCyc_GJNF_1273_MONOMER.
- H(+) + NADH(2-) + a trans hex-2-enoyl-[acp] ⇌ a hexanoyl-[acp] + NAD(+) in the intracellular. MNXR23949_i (EC 1.3.1.9), no gene assigned.
- H(+) + a hexanoyl-[acp] + malonyl-CoA ⇌ CoA + CO(2) + a 3-oxo-octanoyl-[acp] in the intracellular. MNXR63793_i (EC 2.3.1.41), encoded by MetaCyc_GJNF_964_MONOMER.
- a cis-delta15-C34:1-[acp] + a malonyl-[acp] ⇌ a cis-delta17-3-oxo-C36:1-[acp] + CO(2) + holo-[acyl-carrier protein] in the intracellular. MNXR64084_i (EC 2.3.1.41), encoded by MetaCyc_GJNF_964_MONOMER.
- CO(2) + a 3-oxoacyl-[acp] + holo-[acyl-carrier protein] ⇌ a 2,3,4-saturated fatty acyl-[acp] + a malonyl-[acp] in the intracellular. MNXR36837_i (EC 2.3.1.41), encoded by MetaCyc_GJNF_964_MONOMER.
- H(+) + NADH(2-) + a trans-2-enoyl-[acyl-carrier protein] ⇌ a 2,3,4-saturated fatty acyl-[acp] + NAD(+) in the intracellular. MNXR20330_i (EC 1.3.1.9), no gene assigned.
- H(+) + a trans-2-enoyl-[acyl-carrier protein] + NADPH ⇌ NADP(+) + a 2,3,4-saturated fatty acyl-[acp] in the intracellular. MNXR20331_i (EC 1.3.1.10), no gene assigned.
- H(+) + a trans-2-enoyl-[acyl-carrier protein] + NADPH ⇌ NADP(+) + acyl-[acyl-carrier protein] in the intracellular. Acyl-[acyl-carrier protein]:NADP+ oxidoreductase (EC 1.3.1.10, 1.3.1.39), encoded by MetaCyc_GJNF_1273_MONOMER.
- CO(2) + a 3-oxoacyl-[acp] + holo-[acyl-carrier protein] ⇌ a malonyl-[acp] + acyl-[acyl-carrier protein] in the intracellular. MNXR61508_i (EC 2.3.1.41), encoded by MetaCyc_GJNF_964_MONOMER.
- a 3-oxo-cis-Δ7-tetradecenoyl-[acp] + CO(2) + holo-[acyl-carrier protein] ⇌ a cis-Δ5-dodecenoyl-[acp] + a malonyl-[acp] in the intracellular. MNXR37315_i (EC 2.3.1.41), encoded by MetaCyc_GJNF_964_MONOMER.
- H(+) + a trans-Δ3-cis-Δ5-dodecenoyl-[acp] + NADPH ⇌ a cis-Δ5-dodecenoyl-[acp] + NADP(+) in the intracellular. MNXR24132_i (EC 1.3.1.10), encoded by MetaCyc_GJNF_1273_MONOMER.
- H(+) + NADPH + a trans hexadecenoyl-[acp] ⇌ a palmitoyl-[acp] + NADP(+) in the intracellular. MNXR23883_i (EC 1.3.1.39), no gene assigned.
- H(+) + NADH(2-) + a trans hexadecenoyl-[acp] ⇌ a palmitoyl-[acp] + NAD(+) in the intracellular. MNXR23954_i (EC 1.3.1.9), no gene assigned.
- H(+) + NADH(2-) + a trans-octadec-2-enoyl-[acp] ⇌ a stearoyl-[acp] + NAD(+) in the intracellular. MNXR23934_i (EC 1.3.1.9), no gene assigned.
- a stearoyl-[acp] + NADP(+) ⇌ a trans-octadec-2-enoyl-[acp] + NADPH + H(+) in the intracellular. RXN3O-5293, no gene assigned.
- H(+) + NADH(2-) + a trans tetradec-2-enoyl-[acp] ⇌ a myristoyl-[acp] + NAD(+) in the intracellular. MNXR23953_i (EC 1.3.1.9), no gene assigned.
- H(+) + NADPH + a trans tetradec-2-enoyl-[acp] ⇌ NADP(+) + a myristoyl-[acp] in the intracellular. MNXR23880_i (EC 1.3.1.39), no gene assigned.
- H(+) + a myristoyl-[acp] + malonyl-CoA ⇌ CoA + CO(2) + a 3-oxo-palmitoyl-[acp] in the intracellular. MNXR63797_i (EC 2.3.1.41), encoded by MetaCyc_GJNF_964_MONOMER.
- CO(2) + a 3-oxo-palmitoyl-[acp] + holo-[acyl-carrier protein] ⇌ a myristoyl-[acp] + a malonyl-[acp] in the intracellular. MNXR37885_i (EC 2.3.1.41), no gene assigned.
- a cis-delta17-C36:1-[acp] + a malonyl-[acp] ⇌ a cis-delta19-3-oxo-C38:1-[acp] + CO(2) + holo-[acyl-carrier protein] in the intracellular. MNXR64009_i (EC 2.3.1.41), encoded by MetaCyc_GJNF_964_MONOMER.
- a cis-delta11-3-oxo-C30:1-[acp] + CO(2) + holo-[acyl-carrier protein] ⇌ a cis-delta9-C28:1-[acp] + a malonyl-[acp] in the intracellular. MNXR64020_i (EC 2.3.1.41), encoded by MetaCyc_GJNF_964_MONOMER.
- a cis-delta5-C24:1-[acp] + a malonyl-[acp] ⇌ a cis-delta7-3-oxo-C26:1-[acp] + CO(2) + holo-[acyl-carrier protein] in the intracellular. MNXR64045_i (EC 2.3.1.41), encoded by MetaCyc_GJNF_964_MONOMER.
- a cis-delta11-C30:1-[acp] + a malonyl-[acp] ⇌ a cis-delta13-3-oxo-C32:1-[acp] + CO(2) + holo-[acyl-carrier protein] in the intracellular. MNXR64034_i (EC 2.3.1.41), encoded by MetaCyc_GJNF_964_MONOMER.
- a cis-delta13-C32:1-[acp] + a malonyl-[acp] ⇌ a cis-delta15-3-oxo-C34:1-[acp] + CO(2) + holo-[acyl-carrier protein] in the intracellular. MNXR64047_i (EC 2.3.1.41), encoded by MetaCyc_GJNF_964_MONOMER.
- a cis-docos-3-enoyl-[acp] + a malonyl-[acp] ⇌ a cis-delta5-3-oxo-C24:1-[acp] + CO(2) + holo-[acyl-carrier protein] in the intracellular. MNXR64038_i (EC 2.3.1.41), encoded by MetaCyc_GJNF_964_MONOMER.
- CO(2) + an acetoacetyl-[acp] + holo-[acyl-carrier protein] ⇌ acetyl-[acyl-carrier protein] + a malonyl-[acp] in the intracellular. MNXR47463_i (EC 2.3.1.41), no gene assigned.
- glycine + a [glycine-cleavage complex H protein] N6-lipoyl-L-lysine ⇌ a [glycine-cleavage complex H protein] N6-aminomethyldihydrolipoyl-L-lysine + CO(2) in the intracellular. MNXR20389_i (EC 1.4.4.2), no gene assigned.
- H(+) + an enoylpimelyl-[acp] methyl ester + NADPH ⇌ a pimelyl-[acp] methyl ester + NADP(+) in the intracellular. MNXR21512_i (EC 1.3.1.10), encoded by MetaCyc_GJNF_1273_MONOMER.
- H(+) + a 1,2-diacylglycerol-3-phosphate + CTP(3-) ⇌ diphosphate(3-) + a CDP-2,3,4-saturated-diacylglycerol in the intracellular. MNXR63932_i (EC 2.7.7.41), encoded by MetaCyc_GJNF_372_MONOMER.
- ATP + messenger RNA ⇌ diphosphate(3-) + messenger RNA in the intracellular. MNXR62071_i (EC 2.7.7.19), encoded by MetaCyc_GJNF_334_MONOMER or MetaCyc_GJNF_409_MONOMER.
- H(+) + MoO2-molybdopterin cofactor + GTP ⇌ diphosphate(3-) + Mo(VI)-molybdopterin guanine dinucleotide in the intracellular. MNXR63860_i (EC 2.7.7.77), encoded by MetaCyc_GJNF_99_MONOMER.
- diphosphate(3-) + AMP + a (R)-2-hydroxy straight chain 2,3,4-saturated fatty acyl CoA ⇌ CoA + ATP + a (R)-2-hydroxy straight chain 2,3,4-saturated fatty acid in the intracellular. MNXR64146_i (EC 6.2.1.-), no gene assigned.
- 2'-deoxyribonucleoside triphosphate + DNA ⇌ diphosphate(3-) + DNA in the intracellular. Deoxynucleoside triphosphate:DNA deoxynucleotidyltransferase (EC 2.7.7.31, 2.7.7.49, 2.7.7.7), encoded by MetaCyc_GJNF_11_MONOMER or MetaCyc_GJNF_586_MONOMER or MetaCyc_GJNF_535_MONOMER or MetaCyc_GJNF_1228_MONOMER or MetaCyc_GJNF_1392_MONOMER or MetaCyc_GJNF_1465_MONOMER.
- DNA ⇌ a nucleoside monophosphate in the intracellular. MNXR37948_i (EC 3.1.11.-), encoded by MetaCyc_GJNF_11_MONOMER.
- a tRNA precursor with a 5' extension and a short 3' extension ⇌ a tRNA precursor with a 5' extension + a nucleoside monophosphate in the intracellular. MNXR38001_i (EC 3.1.13.5), no gene assigned.
- a tRNA precursor with a 5' extension and a long 3' trailer ⇌ a tRNA precursor with a 5' extension + a nucleoside monophosphate in the intracellular. MNXR37944_i (EC 3.1.13.1), no gene assigned.
- ribonucleoside diphosphate + a tRNA precursor with a 5' extension ⇌ a tRNA precursor with a 5' extension and a short 3' extension + phosphate in the intracellular. MNXR37999_i (EC 2.7.7.56), encoded by MetaCyc_GJNF_1290_MONOMER.
- a polycistronic tRNA precursor ⇌ a tRNA precursor with a 5' extension and a short 3' extension + a polycistronic tRNA precursor in the intracellular. MNXR24313_i (EC 3.1.26.12), no gene assigned.
- a tRNA precursor with a 5' extension and a long 3' trailer ⇌ a tRNA precursor with a 5' extension and a short 3' extension + a nucleoside monophosphate in the intracellular. MNXR37998_i (EC 3.1.13.1), encoded by MetaCyc_GJNF_971_MONOMER.
- a tRNA precursor with a 5' extension and a short 3' extension ⇌ a single-stranded RNA + a tRNA precursor with a short 3' extension in the intracellular. MNXR19665_i (EC 3.1.26.5), encoded by MetaCyc_GJNF_1043_MONOMER.
- a tRNA precursor with a 5' extension ⇌ a single-stranded RNA + an uncharged tRNA in the intracellular. MNXR24308_i (EC 3.1.26.5), encoded by MetaCyc_GJNF_1043_MONOMER.
- RNase III mRNA processing substrate ⇌ RNase III processing product mRNA + 2 a single-stranded RNA in the intracellular. MNXR19663_i (EC 3.1.26.3), encoded by MetaCyc_GJNF_1026_MONOMER.